Phenylpropanoid biosynthesis in Streptococcus pneumoniae (strain 70585)
Subsystem of Path2Models BMID000000140892, a genome-scale metabolic model of Streptococcus pneumoniae (strain 70585). It holds 2 reactions and 1 gene.
The model assigns no subsystems; reactions are grouped by the KEGG pathway of their KEGG reaction, so a group may be only a fragment of its pathway. Arrows are two-way because the pipeline did not curate directions.

1. beta-D-Glucosyl-2-coumarinate glucohydrolase (MNXR942_i), EC 3.2.1.21
   H2O + cis-beta-D-glucosyl-2-hydroxycinnamate <=> cis-2-coumarate + D-glucopyranose  (intracellular)
   Genes: SP70585_2107

2. R04999 (MNXR15869_i)
   H2O + coumarin <=> H(+) + cis-2-coumarate  (intracellular)